One subsystem of AGORA2 Helicobacter pylori Hp P 4d, a genome-scale metabolic model of Helicobacter pylori Hp P 4d, version 2.01: 99 reactions and 6 genes.
Reactions are grouped by the subsystem they have in other AGORA2 strains.

1. 2-methylpropionyl-ACPmalonyl-[acyl-carrier-protein] C-acyltransferase (decarboxylating), EC 2.3.1.41
   2-methylpropionyl-ACP,isobutyryl-ACP + H+ + Malonyl-[acyl-carrier protein] => 4-methyl-3-oxo-pentanoyl-ACP + acyl carrier protein + CO2  (cytoplasm)
   Genes: AYS66_RS02090 and AYS66_RS03765

2. 4-methyl-3-oxo-pentanoyl-ACPNADP+ oxidoreductase, EC 1.1.1.100
   4-methyl-3-oxo-pentanoyl-ACP + H+ + NADPH <=> 4-methyl-3-hydroxy-pentanoyl-ACP + NADP+  (cytoplasm)
   Genes: AYS66_RS03260 or AYS66_RS03775

3. 3-methylbutanoyl-ACPmalonyl-[acyl-carrier-protein] C-acyltransferase (decarboxylating), EC 2.3.1.41
   3-methylbutanoyl-ACP,isovaleryl-ACP + H+ + Malonyl-[acyl-carrier protein] => 5-methyl-3-oxo-hexanoyl-ACP + acyl carrier protein + CO2  (cytoplasm)
   Genes: AYS66_RS02090 and AYS66_RS03765

4. 5-methyl-3-oxo-hexanoyl-ACPNADP+ oxidoreductase, EC 1.1.1.100
   5-methyl-3-oxo-hexanoyl-ACP + H+ + NADPH <=> 5-methyl-3-hydroxy-hexanoyl-ACP + NADP+  (cytoplasm)
   Genes: AYS66_RS03260 or AYS66_RS03775

5. 5-methyl-3-hydroxy-hexanoyl-ACP hydro-lyase, EC 4.2.1.59
   5-methyl-3-hydroxy-hexanoyl-ACP => 5-methyl-trans-hex-2-enoyl-ACP + H2O  (cytoplasm)

6. 5-methyl-trans-hex-2-enoyl-ACPNAD+ oxidoreductase (A-specific), EC 1.3.1.9
   5-methyl-trans-hex-2-enoyl-ACP + H+ + NADH => 5-methyl-hexanoyl-ACP + NAD+  (cytoplasm)
   Genes: AYS66_RS02055

7. 5-methyl-hexanoyl-ACPmalonyl-[acyl-carrier-protein] C-acyltransferase (decarboxylating), EC 2.3.1.41
   5-methyl-hexanoyl-ACP + H+ + Malonyl-[acyl-carrier protein] => 7-methyl-3-oxo-octanoyl-ACP + acyl carrier protein + CO2  (cytoplasm)
   Genes: AYS66_RS03765 and AYS66_RS02090

8. 7-methyl-3-oxo-octanoyl-ACPNADP+ oxidoreductase, EC 1.1.1.100
   7-methyl-3-oxo-octanoyl-ACP + H+ + NADPH <=> 7-methyl-3-hydroxy-octanoyl-ACP + NADP+  (cytoplasm)
   Genes: AYS66_RS03260 or AYS66_RS03775

9. 7-methyl-3-hydroxy-octanoyl-ACP hydro-lyase, EC 4.2.1.59
   7-methyl-3-hydroxy-octanoyl-ACP => 7-methyl-trans-oct-2-enoyl-ACP + H2O  (cytoplasm)

10. 7-methyl-trans-oct-2-enoyl-ACPNAD+ oxidoreductase (A-specific), EC 1.3.1.9
   7-methyl-trans-oct-2-enoyl-ACP + H+ + NADH => 7-methyl-octanoyl-ACP + NAD+  (cytoplasm)
   Genes: AYS66_RS02055

11. 7-methyl-octanoyl-ACPmalonyl-[acyl-carrier-protein] C-acyltransferase (decarboxylating), EC 2.3.1.41
   7-methyl-octanoyl-ACP + H+ + Malonyl-[acyl-carrier protein] => 9-methyl-3-oxo-decanoyl-ACP + acyl carrier protein + CO2  (cytoplasm)
   Genes: AYS66_RS02090 and AYS66_RS03765

12. 9-methyl-3-oxo-decanoyl-ACPNADP+ oxidoreductase, EC 1.1.1.100
   9-methyl-3-oxo-decanoyl-ACP + H+ + NADPH <=> 9-methyl-3-hydroxy-decanoyl-ACP + NADP+  (cytoplasm)
   Genes: AYS66_RS03260 or AYS66_RS03775

13. 9-methyl-3-hydroxy-decanoyl-ACP hydro-lyase, EC 4.2.1.59
   9-methyl-3-hydroxy-decanoyl-ACP => 9-methyl-trans-dec-2-enoyl-ACP + H2O  (cytoplasm)

14. 9-methyl-trans-dec-2-enoyl-ACPNAD+ oxidoreductase (A-specific), EC 1.3.1.9
   9-methyl-trans-dec-2-enoyl-ACP + H+ + NADH => 9-methyl-decanoyl-ACP + NAD+  (cytoplasm)
   Genes: AYS66_RS02055

15. 9-methyl-decanoyl-ACPmalonyl-[acyl-carrier-protein] C-acyltransferase (decarboxylating), EC 2.3.1.41
   9-methyl-decanoyl-ACP + H+ + Malonyl-[acyl-carrier protein] => 11-methyl-3-oxo-dodecanoyl-ACP + acyl carrier protein + CO2  (cytoplasm)
   Genes: AYS66_RS02090 and AYS66_RS03765

16. 11-methyl-3-oxo-dodecanoyl-ACPNADP+ oxidoreductase, EC 1.1.1.100
   11-methyl-3-oxo-dodecanoyl-ACP + H+ + NADPH <=> 11-methyl-3-hydroxy-dodecanoyl-ACP + NADP+  (cytoplasm)
   Genes: AYS66_RS03260 or AYS66_RS03775

17. 11-methyl-3-hydroxy-dodecanoyl-ACP hydro-lyase, EC 4.2.1.59
   11-methyl-3-hydroxy-dodecanoyl-ACP => 11-methyl-trans-dodec-2-enoyl-ACP + H2O  (cytoplasm)

18. 11-methyl-trans-dodec-2-enoyl-ACPNAD+ oxidoreductase (A-specific), EC 1.3.1.9
   11-methyl-trans-dodec-2-enoyl-ACP + H+ + NADH => 11-methyl-dodecanoyl-ACP + NAD+  (cytoplasm)
   Genes: AYS66_RS02055

19. 11-methyl-dodecanoyl-ACPmalonyl-[acyl-carrier-protein] C-acyltransferase (decarboxylating), EC 2.3.1.41
   11-methyl-dodecanoyl-ACP + H+ + Malonyl-[acyl-carrier protein] => 13-methyl-3-oxo-tetra-decanoyl-ACP + acyl carrier protein + CO2  (cytoplasm)
   Genes: AYS66_RS03765 and AYS66_RS02090

20. 13-methyl-3-oxo-tetra-decanoyl-ACPNADP+ oxidoreductase, EC 1.1.1.100
   13-methyl-3-oxo-tetra-decanoyl-ACP + H+ + NADPH <=> 13-methyl-3-hydroxy-tetra-decanoyl-ACP + NADP+  (cytoplasm)
   Genes: AYS66_RS03775 or AYS66_RS03260

21. 13-methyl-3-hydroxy-tetra-decanoyl-ACP hydro-lyase, EC 4.2.1.59
   13-methyl-3-hydroxy-tetra-decanoyl-ACP => 13-methyl-trans-tetra-dec-2-enoyl-ACP + H2O  (cytoplasm)

22. 13-methyl-trans-tetra-dec-2-enoyl-ACPNAD+ oxidoreductase (A-specific), EC 1.3.1.9
   13-methyl-trans-tetra-dec-2-enoyl-ACP + H+ + NADH => 13-methyl-tetra-decanoyl-ACP + NAD+  (cytoplasm)
   Genes: AYS66_RS02055

23. 13-methyl-tetra-decanoyl-ACPmalonyl-[acyl-carrier-protein] C-acyltransferase (decarboxylating), EC 2.3.1.41
   13-methyl-tetra-decanoyl-ACP + H+ + Malonyl-[acyl-carrier protein] => 15-methyl-3-oxo-hexa-decanoyl-ACP + acyl carrier protein + CO2  (cytoplasm)
   Genes: AYS66_RS03765 and AYS66_RS02090

24. 15-methyl-3-oxo-hexa-decanoyl-ACPNADP+ oxidoreductase, EC 1.1.1.100
   15-methyl-3-oxo-hexa-decanoyl-ACP + H+ + NADPH <=> 15-methyl-3-hydroxy-hexa-decanoyl-ACP + NADP+  (cytoplasm)
   Genes: AYS66_RS03775 or AYS66_RS03260

25. 15-methyl-3-hydroxy-hexa-decanoyl-ACP hydro-lyase, EC 4.2.1.59
   15-methyl-3-hydroxy-hexa-decanoyl-ACP => 15-methyl-trans-hexa-dec-2-enoyl-ACP + H2O  (cytoplasm)

26. 15-methyl-trans-hexa-dec-2-enoyl-ACPNAD+ oxidoreductase (A-specific), EC 1.3.1.9
   15-methyl-trans-hexa-dec-2-enoyl-ACP + H+ + NADH => 15-methyl-hexa-decanoyl-ACP + NAD+  (cytoplasm)
   Genes: AYS66_RS02055

27. 4-methyl-3-oxo-hexanoyl-ACPmalonyl-[acyl-carrier-protein] C-acyltransferase (decarboxylating), EC 2.3.1.41
   2-methylbutanoyl-ACP,2-methylbutyryl-ACP + H+ + Malonyl-[acyl-carrier protein] => 4-methyl-3-oxo-hexanoyl-ACP + acyl carrier protein + CO2  (cytoplasm)
   Genes: AYS66_RS03765 and AYS66_RS02090

28. 4-methyl-3-oxo-hexanoyl-ACPNADP+ oxidoreductase, EC 1.1.1.100
   4-methyl-3-oxo-hexanoyl-ACP + H+ + NADPH <=> 4-methyl-3-hydroxy-hexanoyl-ACP + NADP+  (cytoplasm)
   Genes: AYS66_RS03260 or AYS66_RS03775

29. 4-methyl-3-hydroxy-hexanoyl-ACP hydro-lyase, EC 4.2.1.59
   4-methyl-3-hydroxy-hexanoyl-ACP => 4-methyl-trans-hex-2-enoyl-ACP + H2O  (cytoplasm)

30. 4-methyl-trans-hex-2-enoyl-ACPNAD+ oxidoreductase (A-specific), EC 1.3.1.9
   4-methyl-trans-hex-2-enoyl-ACP + H+ + NADH => 4-methyl-hexanoyl-ACP + NAD+  (cytoplasm)
   Genes: AYS66_RS02055

31. 4-methyl-hexanoyl-ACPmalonyl-[acyl-carrier-protein] C-acyltransferase (decarboxylating), EC 2.3.1.41
   4-methyl-hexanoyl-ACP + H+ + Malonyl-[acyl-carrier protein] => 6-methyl-3-oxo-octanoyl-ACP + acyl carrier protein + CO2  (cytoplasm)
   Genes: AYS66_RS03765 and AYS66_RS02090

32. 6-methyl-3-oxo-octanoyl-ACPNADP+ oxidoreductase, EC 1.1.1.100
   6-methyl-3-oxo-octanoyl-ACP + H+ + NADPH <=> 6-methyl-3-hydroxy-octanoyl-ACP + NADP+  (cytoplasm)
   Genes: AYS66_RS03260 or AYS66_RS03775

33. 6-methyl-3-hydroxy-octanoyl-ACP hydro-lyase, EC 4.2.1.59
   6-methyl-3-hydroxy-octanoyl-ACP => 6-methyl-trans-oct-2-enoyl-ACP + H2O  (cytoplasm)

34. 6-methyl-trans-oct-2-enoyl-ACPNAD+ oxidoreductase (A-specific), EC 1.3.1.9
   6-methyl-trans-oct-2-enoyl-ACP + H+ + NADH => 6-methyl-octanoyl-ACP + NAD+  (cytoplasm)
   Genes: AYS66_RS02055

35. 6-methyl-octanoyl-ACPmalonyl-[acyl-carrier-protein] C-acyltransferase (decarboxylating), EC 2.3.1.41
   6-methyl-octanoyl-ACP + H+ + Malonyl-[acyl-carrier protein] => 8-methyl-3-oxo-decanoyl-ACP + acyl carrier protein + CO2  (cytoplasm)
   Genes: AYS66_RS02090 and AYS66_RS03765

36. 8-methyl-3-oxo-decanoyl-ACPNADP+ oxidoreductase, EC 1.1.1.100
   8-methyl-3-oxo-decanoyl-ACP + H+ + NADPH <=> 8-methyl-3-hydroxy-decanoyl-ACP + NADP+  (cytoplasm)
   Genes: AYS66_RS03775 or AYS66_RS03260

37. 8-methyl-3-hydroxy-decanoyl-ACP hydro-lyase, EC 4.2.1.59
   8-methyl-3-hydroxy-decanoyl-ACP => 8-methyl-trans-dec-2-enoyl-ACP + H2O  (cytoplasm)

38. 8-methyl-trans-dec-2-enoyl-ACPNAD+ oxidoreductase (A-specific), EC 1.3.1.9
   8-methyl-trans-dec-2-enoyl-ACP + H+ + NADH => 8-methyl-decanoyl-ACP + NAD+  (cytoplasm)
   Genes: AYS66_RS02055

39. 8-methyl-decanoyl-ACPmalonyl-[acyl-carrier-protein] C-acyltransferase (decarboxylating), EC 2.3.1.41
   8-methyl-decanoyl-ACP + H+ + Malonyl-[acyl-carrier protein] => 10-methyl-3-oxo-dodecanoyl-ACP + acyl carrier protein + CO2  (cytoplasm)
   Genes: AYS66_RS02090 and AYS66_RS03765

40. 10-methyl-3-oxo-dodecanoyl-ACPNADP+ oxidoreductase, EC 1.1.1.100
   10-methyl-3-oxo-dodecanoyl-ACP + H+ + NADPH <=> 10-methyl-3-hydroxy-dodecanoyl-ACP + NADP+  (cytoplasm)
   Genes: AYS66_RS03260 or AYS66_RS03775

41. 10-methyl-3-hydroxy-dodecanoyl-ACP hydro-lyase, EC 4.2.1.59
   10-methyl-3-hydroxy-dodecanoyl-ACP => 10-methyl-trans-dodec-2-enoyl-ACP + H2O  (cytoplasm)

42. 10-methyl-trans-dodec-2-enoyl-ACPNAD+ oxidoreductase (A-specific), EC 1.3.1.9
   10-methyl-trans-dodec-2-enoyl-ACP + H+ + NADH => 10-methyl-dodecanoyl-ACP + NAD+  (cytoplasm)
   Genes: AYS66_RS02055

43. 10-methyl-dodecanoyl-ACPmalonyl-[acyl-carrier-protein] C-acyltransferase (decarboxylating), EC 2.3.1.41
   10-methyl-dodecanoyl-ACP + H+ + Malonyl-[acyl-carrier protein] => 12-methyl-3-oxo-tetra-decanoyl-ACP + acyl carrier protein + CO2  (cytoplasm)
   Genes: AYS66_RS02090 and AYS66_RS03765

44. 12-methyl-3-oxo-tetra-decanoyl-ACPNADP+ oxidoreductase, EC 1.1.1.100
   12-methyl-3-oxo-tetra-decanoyl-ACP + H+ + NADPH <=> 12-methyl-3-hydroxy-tetra-decanoyl-ACP + NADP+  (cytoplasm)
   Genes: AYS66_RS03775 or AYS66_RS03260

45. 12-methyl-3-hydroxy-tetra-decanoyl-ACP hydro-lyase, EC 4.2.1.59
   12-methyl-3-hydroxy-tetra-decanoyl-ACP => 12-methyl-trans-tetra-dec-2-enoyl-ACP + H2O  (cytoplasm)

46. 12-methyl-trans-tetra-dec-2-enoyl-ACPNAD+ oxidoreductase (A-specific), EC 1.3.1.9
   12-methyl-trans-tetra-dec-2-enoyl-ACP + H+ + NADH => 12-methyl-tetra-decanoyl-ACP + NAD+  (cytoplasm)
   Genes: AYS66_RS02055

47. 12-methyl-tetra-decanoyl-ACPmalonyl-[acyl-carrier-protein] C-acyltransferase (decarboxylating), EC 2.3.1.41
   12-methyl-tetra-decanoyl-ACP + H+ + Malonyl-[acyl-carrier protein] => 14-methyl-3-oxo-hexa-decanoyl-ACP + acyl carrier protein + CO2  (cytoplasm)
   Genes: AYS66_RS02090 and AYS66_RS03765

48. 14-methyl-3-oxo-hexa-decanoyl-ACPNADP+ oxidoreductase, EC 1.1.1.100
   14-methyl-3-oxo-hexa-decanoyl-ACP + H+ + NADPH <=> 14-methyl-3-hydroxy-hexa-decanoyl-ACP + NADP+  (cytoplasm)
   Genes: AYS66_RS03775 or AYS66_RS03260

49. 14-methyl-3-hydroxy-hexa-decanoyl-ACP hydro-lyase, EC 4.2.1.59
   14-methyl-3-hydroxy-hexa-decanoyl-ACP => 14-methyl-trans-hexa-dec-2-enoyl-ACP + H2O  (cytoplasm)

50. 14-methyl-trans-hexa-dec-2-enoyl-ACPNAD+ oxidoreductase (A-specific), EC 1.3.1.9
   14-methyl-trans-hexa-dec-2-enoyl-ACP + H+ + NADH => 14-methyl-hexa-decanoyl-ACP + NAD+  (cytoplasm)
   Genes: AYS66_RS02055

51. 10-methyl-trans-undec-2-enoyl-ACPNAD+ oxidoreductase (A-specific), EC 1.3.1.9
   10-methyl-trans-undec-2-enoyl-ACP + H+ + NADH => 10-methyl-undecanoyl-ACP + NAD+  (cytoplasm)
   Genes: AYS66_RS02055

52. 10-methyl-undecanoyl-ACPmalonyl-[acyl-carrier-protein] C-acyltransferase (decarboxylating), EC 2.3.1.41
   10-methyl-undecanoyl-ACP + H+ + Malonyl-[acyl-carrier protein] => 12-methyl-3-oxo-tridecanoyl-ACP + acyl carrier protein + CO2  (cytoplasm)
   Genes: AYS66_RS02090 and AYS66_RS03765

53. 12-methyl-3-oxo-tridecanoyl-ACPNADP+ oxidoreductase, EC 1.1.1.100
   12-methyl-3-oxo-tridecanoyl-ACP + H+ + NADPH <=> 12-methyl-3-hydroxy-tridecanoyl-ACP + NADP+  (cytoplasm)
   Genes: AYS66_RS03775 or AYS66_RS03260

54. 12-methyl-trans-tridec-2-enoyl-ACPNAD+ oxidoreductase (A-specific), EC 1.3.1.9
   12-methyl-trans-tridec-2-enoyl-ACP + H+ + NADH => 12-methyl-tridecanoyl-ACP + NAD+  (cytoplasm)
   Genes: AYS66_RS02055

55. 12-methyl-tridecanoyl-ACPmalonyl-[acyl-carrier-protein] C-acyltransferase (decarboxylating), EC 2.3.1.41
   12-methyl-tridecanoyl-ACP + H+ + Malonyl-[acyl-carrier protein] => 14-methyl-3-oxo-pentadecanoyl-ACP + acyl carrier protein + CO2  (cytoplasm)
   Genes: AYS66_RS02090 and AYS66_RS03765

56. 14-methyl-3-oxo-pentadecanoyl-ACPNADP+ oxidoreductase, EC 1.1.1.100
   14-methyl-3-oxo-pentadecanoyl-ACP + H+ + NADPH <=> 14-methyl-3-hydroxy-pentadecanoyl-ACP + NADP+  (cytoplasm)
   Genes: AYS66_RS03260 or AYS66_RS03775

57. 14-methyl-trans-pentadec-2-enoyl-ACPNAD+ oxidoreductase (A-specific), EC 1.3.1.9
   14-methyl-trans-pentadec-2-enoyl-ACP + H+ + NADH => 14-methyl-pentadecanoyl-ACP + NAD+  (cytoplasm)
   Genes: AYS66_RS02055

58. enoyl-[acyl-carrier-protein] reductase (NADH) (n-C16:0), EC 1.3.1.9
   H+ + NADH + trans-Hexadec-2-enoyl-[acyl-carrier protein] => NAD+ + Palmitoyl-ACP (n-C16:0ACP)  (cytoplasm)
   Genes: AYS66_RS02055

59. 3-oxoacyl-[acyl-carrier-protein] synthase (n-C18:0), EC 2.3.1.41
   H+ + Malonyl-[acyl-carrier protein] + Palmitoyl-ACP (n-C16:0ACP) => 3-Oxooctadecanoyl-[acyl-carrier protein] + acyl carrier protein + CO2  (cytoplasm)
   Genes: AYS66_RS02090 and AYS66_RS03765

60. 3-oxoacyl-[acyl-carrier-protein] reductase (n-C18:0), EC 1.1.1.100
   3-Oxooctadecanoyl-[acyl-carrier protein] + H+ + NADPH <=> (R)-3-Hydroxyoctadecanoyl-[acyl-carrier protein] + NADP+  (cytoplasm)
   Genes: AYS66_RS03260 or AYS66_RS03775

61. enoyl-[acyl-carrier-protein] reductase (NADH) (n-C18:0), EC 1.3.1.9
   H+ + NADH + trans-octadec-2-enoyl-[acyl-carrier protein] => NAD+ + Octadecanoyl-ACP (n-C18:0ACP)  (cytoplasm)
   Genes: AYS66_RS02055

62. 4-methyl-trans-pent-2-enoyl-ACPNAD+ oxidoreductase (A-specific), EC 1.3.1.9
   4-methyl-trans-pent-2-enoyl-ACP + H+ + NADH => 4-methyl-pentanoyl-ACP + NAD+  (cytoplasm)
   Genes: AYS66_RS02055

63. 4-methyl-pentanoyl-ACPmalonyl-[acyl-carrier-protein] C-acyltransferase (decarboxylating), EC 2.3.1.41
   4-methyl-pentanoyl-ACP + H+ + Malonyl-[acyl-carrier protein] => 6-methyl-3-oxo-heptanoyl-ACP + acyl carrier protein + CO2  (cytoplasm)
   Genes: AYS66_RS02090 and AYS66_RS03765

64. 6-methyl-3-oxo-heptanoyl-ACPNADP+ oxidoreductase, EC 1.1.1.100
   6-methyl-3-oxo-heptanoyl-ACP + H+ + NADPH <=> 6-methyl-3-hydroxy-heptanoyl-ACP + NADP+  (cytoplasm)
   Genes: AYS66_RS03775 or AYS66_RS03260

65. 6-methyl-trans-hept-2-enoyl-ACPNAD+ oxidoreductase (A-specific), EC 1.3.1.9
   6-methyl-trans-hept-2-enoyl-ACP + H+ + NADH => 6-methyl-heptanoyl-ACP + NAD+  (cytoplasm)
   Genes: AYS66_RS02055

66. 6-methyl-heptanoyl-ACPmalonyl-[acyl-carrier-protein] C-acyltransferase (decarboxylating), EC 2.3.1.41
   6-methyl-heptanoyl-ACP + H+ + Malonyl-[acyl-carrier protein] => 8-methyl-3-oxo-nonanoyl-ACP + acyl carrier protein + CO2  (cytoplasm)
   Genes: AYS66_RS03765 and AYS66_RS02090

67. 8-methyl-3-oxo-nonanoyl-ACPNADP+ oxidoreductase, EC 1.1.1.100
   8-methyl-3-oxo-nonanoyl-ACP + H+ + NADPH <=> 8-methyl-3-hydroxy-nonanoyl-ACP + NADP+  (cytoplasm)
   Genes: AYS66_RS03775 or AYS66_RS03260

68. 8-methyl-trans-non-2-enoyl-ACPNAD+ oxidoreductase (A-specific), EC 1.3.1.9
   8-methyl-trans-non-2-enoyl-ACP + H+ + NADH => 8-methyl-nonanoyl-ACP + NAD+  (cytoplasm)
   Genes: AYS66_RS02055

69. 8-methyl-nonanoyl-ACPmalonyl-[acyl-carrier-protein] C-acyltransferase (decarboxylating), EC 2.3.1.41
   8-methyl-nonanoyl-ACP + H+ + Malonyl-[acyl-carrier protein] => 10-methyl-3-oxo-undecanoyl-ACP + acyl carrier protein + CO2  (cytoplasm)
   Genes: AYS66_RS02090 and AYS66_RS03765

70. 10-methyl-3-oxo-undecanoyl-ACPNADP+ oxidoreductase, EC 1.1.1.100
   10-methyl-3-oxo-undecanoyl-ACP + H+ + NADPH <=> 10-methyl-3-hydroxy-undecanoyl-ACP + NADP+  (cytoplasm)
   Genes: AYS66_RS03260 or AYS66_RS03775

71. Fatty-Acid- Coenzyme A Ligase (Tetradecanoate), EC 6.2.1.3
   ATP + CoA + tetradecanoate (n-C14:0) => AMP + Diphosphate + Tetradecanoyl-CoA (n-C14:0CoA)  (cytoplasm)

72. beta-ketoacyl-ACP synthase, EC 2.3.1.41
   Acetyl-ACP + H+ + Malonyl-[acyl-carrier protein] => acyl carrier protein + Acetoacetyl-ACP + CO2  (cytoplasm)
   Genes: AYS66_RS03765 and AYS66_RS02090

73. 3-oxoacyl-[acyl-carrier-protein] reductase (n-C4:0), EC 1.1.1.100
   Acetoacetyl-ACP + H+ + NADPH <=> (3R)-3-Hydroxyacyl-[acyl-carrier protein] + NADP+  (cytoplasm)
   Genes: AYS66_RS03775 or AYS66_RS03260 or WP_001160839.1

74. 3-hydroxyacyl-[acyl-carrier-protein] dehydratase (n-C4:0), EC 4.2.1.59
   (3R)-3-Hydroxyacyl-[acyl-carrier protein] => But-2-enoyl-[acyl-carrier protein] + H2O  (cytoplasm)

75. enoyl-[acyl-carrier-protein] reductase (NADH) (n-C4:0), EC 1.3.1.9
   But-2-enoyl-[acyl-carrier protein] + H+ + NADH => Butyryl-ACP (n-C4:0ACP) + NAD+  (cytoplasm)
   Genes: AYS66_RS02055

76. 3-oxoacyl-[acyl-carrier-protein] synthase (n-C6:0), EC 2.3.1.41
   Butyryl-ACP (n-C4:0ACP) + H+ + Malonyl-[acyl-carrier protein] => 3-Oxohexanoyl-[acyl-carrier protein] + acyl carrier protein + CO2  (cytoplasm)
   Genes: AYS66_RS02090 and AYS66_RS03765

77. 3-oxoacyl-[acyl-carrier-protein] reductase (n-C6:0), EC 1.1.1.100
   3-Oxohexanoyl-[acyl-carrier protein] + H+ + NADPH <=> (R)-3-Hydroxyhexanoyl-[acyl-carrier protein] + NADP+  (cytoplasm)
   Genes: AYS66_RS03260 or AYS66_RS03775 or WP_001160839.1

78. 3-hydroxyacyl-[acyl-carrier-protein] dehydratase (n-C6:0), EC 4.2.1.59
   (R)-3-Hydroxyhexanoyl-[acyl-carrier protein] => H2O + trans-Hex-2-enoyl-[acyl-carrier protein]  (cytoplasm)

79. enoyl-[acyl-carrier-protein] reductase (NADH) (n-C6:0), EC 1.3.1.9
   H+ + NADH + trans-Hex-2-enoyl-[acyl-carrier protein] => Hexanoyl-ACP (n-C6:0ACP) + NAD+  (cytoplasm)
   Genes: AYS66_RS02055

80. 3-oxoacyl-[acyl-carrier-protein] synthase (n-C8:0), EC 2.3.1.41
   H+ + Hexanoyl-ACP (n-C6:0ACP) + Malonyl-[acyl-carrier protein] => 3-Oxooctanoyl-[acyl-carrier protein] + acyl carrier protein + CO2  (cytoplasm)
   Genes: AYS66_RS03765 and AYS66_RS02090

81. 3-oxoacyl-[acyl-carrier-protein] reductase (n-C8:0), EC 1.1.1.100
   3-Oxooctanoyl-[acyl-carrier protein] + H+ + NADPH <=> (R)-3-Hydroxyoctanoyl-[acyl-carrier protein] + NADP+  (cytoplasm)
   Genes: AYS66_RS03775 or AYS66_RS03260 or WP_001160839.1

82. 3-hydroxyacyl-[acyl-carrier-protein] dehydratase (n-C8:0), EC 4.2.1.59
   (R)-3-Hydroxyoctanoyl-[acyl-carrier protein] => H2O + trans-Oct-2-enoyl-[acyl-carrier protein]  (cytoplasm)

83. enoyl-[acyl-carrier-protein] reductase (NADH) (n-C8:0), EC 1.3.1.9
   H+ + NADH + trans-Oct-2-enoyl-[acyl-carrier protein] => NAD+ + Octanoyl-ACP (n-C8:0ACP)  (cytoplasm)
   Genes: AYS66_RS02055

84. 3-oxoacyl-[acyl-carrier-protein] synthase (n-C10:0), EC 2.3.1.41
   H+ + Malonyl-[acyl-carrier protein] + Octanoyl-ACP (n-C8:0ACP) => 3-Oxodecanoyl-[acyl-carrier protein] + acyl carrier protein + CO2  (cytoplasm)
   Genes: AYS66_RS02090 and AYS66_RS03765

85. 3-oxoacyl-[acyl-carrier-protein] reductase (n-C10:0), EC 1.1.1.100
   3-Oxodecanoyl-[acyl-carrier protein] + H+ + NADPH <=> (R)-3-Hydroxydecanoyl-[acyl-carrier protein] + NADP+  (cytoplasm)
   Genes: AYS66_RS03775 or AYS66_RS03260 or WP_001160839.1

86. 3-hydroxyacyl-[acyl-carrier-protein] dehydratase (n-C10:0), EC 4.2.1.59
   (R)-3-Hydroxydecanoyl-[acyl-carrier protein] => H2O + trans-Dec-2-enoyl-[acyl-carrier protein]  (cytoplasm)

87. enoyl-[acyl-carrier-protein] reductase (NADH) (n-C10:0), EC 1.3.1.9
   H+ + NADH + trans-Dec-2-enoyl-[acyl-carrier protein] => Decanoyl-ACP (n-C10:0ACP) + NAD+  (cytoplasm)
   Genes: AYS66_RS02055

88. 3-oxoacyl-[acyl-carrier-protein] synthase (n-C12:0), EC 2.3.1.41
   Decanoyl-ACP (n-C10:0ACP) + H+ + Malonyl-[acyl-carrier protein] => 3-Oxododecanoyl-[acyl-carrier protein] + acyl carrier protein + CO2  (cytoplasm)
   Genes: AYS66_RS03765 and AYS66_RS02090

89. 3-oxoacyl-[acyl-carrier-protein] reductase (n-C12:0), EC 1.1.1.100
   3-Oxododecanoyl-[acyl-carrier protein] + H+ + NADPH <=> (R)-3-Hydroxydodecanoyl-[acyl-carrier protein] + NADP+  (cytoplasm)
   Genes: AYS66_RS03260 or AYS66_RS03775 or WP_001160839.1

90. 3-hydroxyacyl-[acyl-carrier-protein] dehydratase (n-C12:0), EC 4.2.1.59
   (R)-3-Hydroxydodecanoyl-[acyl-carrier protein] => H2O + trans-Dodec-2-enoyl-[acyl-carrier protein]  (cytoplasm)

91. enoyl-[acyl-carrier-protein] reductase (NADH) (n-C12:0), EC 1.3.1.9
   H+ + NADH + trans-Dodec-2-enoyl-[acyl-carrier protein] => Dodecanoyl-ACP (n-C12:0ACP) + NAD+  (cytoplasm)
   Genes: AYS66_RS02055

92. 3-oxoacyl-[acyl-carrier-protein] synthase (n-C14:0), EC 2.3.1.41
   Dodecanoyl-ACP (n-C12:0ACP) + H+ + Malonyl-[acyl-carrier protein] => 3-Oxotetradecanoyl-[acyl-carrier protein] + acyl carrier protein + CO2  (cytoplasm)
   Genes: AYS66_RS02090 and AYS66_RS03765

93. 3-oxoacyl-[acyl-carrier-protein] reductase (n-C14:0), EC 1.1.1.100
   3-Oxotetradecanoyl-[acyl-carrier protein] + H+ + NADPH <=> (R)-3-Hydroxytetradecanoyl-[acyl-carrier protein] + NADP+  (cytoplasm)
   Genes: AYS66_RS03260 or AYS66_RS03775 or WP_001160839.1

94. 3-hydroxyacyl-[acyl-carrier-protein] dehydratase (n-C14:0), EC 4.2.1.59
   (R)-3-Hydroxytetradecanoyl-[acyl-carrier protein] => H2O + trans-Tetradec-2-enoyl-[acyl-carrier protein]  (cytoplasm)

95. enoyl-[acyl-carrier-protein] reductase (NADH) (n-C14:0), EC 1.3.1.9
   H+ + NADH + trans-Tetradec-2-enoyl-[acyl-carrier protein] => Myristoyl-ACP (n-C14:0ACP) + NAD+  (cytoplasm)
   Genes: AYS66_RS02055

96. 3-oxoacyl-[acyl-carrier-protein] synthase (n-C16:0), EC 2.3.1.41
   H+ + Malonyl-[acyl-carrier protein] + Myristoyl-ACP (n-C14:0ACP) => 3-Oxohexadecanoyl-[acyl-carrier protein] + acyl carrier protein + CO2  (cytoplasm)
   Genes: AYS66_RS03765 and AYS66_RS02090

97. 3-oxoacyl-[acyl-carrier-protein] reductase (n-C16:0), EC 1.1.1.100
   3-Oxohexadecanoyl-[acyl-carrier protein] + H+ + NADPH <=> R-3-hydroxypalmitoyl-[acyl-carrier protein] + NADP+  (cytoplasm)
   Genes: AYS66_RS03775 or AYS66_RS03260 or WP_001160839.1

98. Fatty acid biosynthesis (n-C18:0)
   Acetoacetyl-ACP + 23 H+ + 7 Malonyl-[acyl-carrier protein] + 16 NADPH => 7 acyl carrier protein + 7 CO2 + 8 H2O + 16 NADP+ + Octadecanoyl-ACP (n-C18:0ACP)  (cytoplasm)

99. Fatty Acid Synthase Polyunsaturated Fatty Acid Biosynthesis, EC 2.3.1.85
   3-Oxostearoyl-ACP + H+ + NADPH => 3-Hydroxystearoyl-ACP + NADP+  (cytoplasm)
   Genes: WP_001160839.1

Subsystem: Fatty acid synthesis